Amino Sugar and Nucleotide Sugar Metabolism I (SMP0426625)

Organism: Bacillus subtilis subsp. spizizenii str. W23
Category: Metabolite Pathway / Metabolic
Propagated by homology from SMP0000905

Summary:
The synthesis of amino sugars and nucleotide sugars starts with the phosphorylation of N-Acetylmuramic acid (MurNac) through its transport from the periplasmic space to the cytoplasm. Once in the cytoplasm, MurNac and water undergo a reversible reaction through a N-acetylmuramic acid 6-phosphate etherase, producing a D-lactic acid and N-Acetyl-D-Glucosamine 6-phosphate. This latter compound can also be introduced into the cytoplasm through a phosphorylating PTS permase in the inner membrane that allows for the transport of N-Acetyl-D-glucosamine from the periplasmic space. N-Acetyl-D-Glucosamine 6-phosphate can also be obtained from chitin dependent reactions. Chitin is hydrated through a bifunctional chitinase to produce chitobiose. This in turn gets hydrated by a beta-hexosaminidase to produce N-acetyl-D-glucosamine. The latter undergoes an atp dependent phosphorylation leading to the production of N-Acetyl-D-Glucosamine 6-phosphate. N-Acetyl-D-Glucosamine 6-phosphate is then be deacetylated in order to produce Glucosamine 6-phosphate through a N-acetylglucosamine-6-phosphate deacetylase. This compound can either be isomerized or deaminated into Beta-D-fructofuranose 6-phosphate through a glucosamine-fructose-6-phosphate aminotransferase and a glucosamine-6-phosphate deaminase respectively. Glucosamine 6-phosphate undergoes a reversible reaction to glucosamine 1 phosphate through a phosphoglucosamine mutase. This compound is then acetylated through a bifunctional protein glmU to produce a N-Acetyl glucosamine 1-phosphate. N-Acetyl glucosamine 1-phosphate enters the nucleotide sugar synthesis by reacting with UTP and hydrogen ion through a bifunctional protein glmU releasing pyrophosphate and a Uridine diphosphate-N-acetylglucosamine.This compound can either be isomerized into a UDP-N-acetyl-D-mannosamine or undergo a reaction with phosphoenolpyruvic acid through UDP-N-acetylglucosamine 1-carboxyvinyltransferase releasing a phosphate and a UDP-N-Acetyl-alpha-D-glucosamine-enolpyruvate. UDP-N-acetyl-D-mannosamine undergoes a NAD dependent dehydrogenation through a UDP-N-acetyl-D-mannosamine dehydrogenase, releasing NADH, a hydrogen ion and a UDP-N-Acetyl-alpha-D-mannosaminuronate, This compound is then used in the production of enterobacterial common antigens. UDP-N-Acetyl-alpha-D-glucosamine-enolpyruvate is reduced through a NADPH dependent UDP-N-acetylenolpyruvoylglucosamine reductase, releasing a NADP and a UDP-N-acetyl-alpha-D-muramate. The latter is also involved in the D-glutamine and D-glutamate metabolism.